Fatty acid biosynthesis in Escherichia coli G58 1
Subsystem of AGORA2 Escherichia coli G58 1, a genome-scale metabolic model of Escherichia coli G58 1, version 2.01. It holds 3 reactions and 2 genes.

1. 3-Hydroxy-OPC4-CoA :NAD+ Oxidoreductase
   3-Hydroxy-OPC4-CoA + NAD+ ⇌ 3-Oxo-OPC4-CoA + H+ + NADH  (cytosol)
   Genes: BE95_RS02810 or BE95_RS09800

2. 3-Hydroxy-OPC6-CoA:NAD+ Oxidoreductase
   3-Hydroxy-OPC6-CoA + NAD+ ⇌ 3-Oxo-OPC6-CoA + H+ + NADH  (cytosol)
   Genes: BE95_RS02810 or BE95_RS09800

3. 3-Hydroxy-OPC8-CoA:NAD+ Oxidoreductase
   3-Hydroxy-OPC8-CoA + NAD+ ⇌ 3-Oxo-OPC8-CoA + H+ + NADH  (cytosol)
   Genes: BE95_RS02810 or BE95_RS09800